Roseibacterium-elongatum (paromita98/RECONSTRUCTION-OF-GENOME-SCALE-METABOLIC-MODEL): L-methionine biosynthesis II (plants)
Organism: Roseicyclus elongatus
10 reactions and 2 genes.

- H2O + L-Cysteine => H+ + Pyruvate + NH3 + H2S in the cytosol. L-Cysteine hydrogen-sulfide-lyase (deaminating; pyruvate-forming) (EC 4.4.1.1, 4.2.1.15), encoded by NZ_CP004372_1_2791937_2793049 or NZ_CP004372_1_3194951_3193794.
- H2O + L-Cystine <=> Pyruvate + NH3 + Thiocysteine in the cytosol. L-Cystine L-Cysteine-lyase (deaminating) (EC 4.4.1.1, 4.2.1.15), encoded by NZ_CP004372_1_2791937_2793049 or NZ_CP004372_1_3194951_3193794.
- H2O + Cystathionine => Pyruvate + NH3 + Homocysteine in the cytosol. Cystathionine L-homocysteine-lyase (deaminating) (EC 4.4.1.13, 4.4.1.6, 4.4.1.8), no gene assigned.
- Homocysteine + 5-Methyltetrahydropteroyltri-L-glutamate => L-Methionine + Tetrahydropteroyltri-L-glutamate in the cytosol. 5-Methyltetrahydropteroyltri-L-glutamate:L-homocysteine S-methyltransferase (EC 2.1.1.14), no gene assigned.
- 5-Methyltetrahydropteroyltri-L-glutamate + Selenohomocysteine <=> Tetrahydropteroyltri-L-glutamate + Selenomethionine in the cytosol. 5-methyltetrahydropteroyltri-L-glutamate:L-selenohomocysteine Se-methyltransferase (EC 2.1.1.14), no gene assigned.
- ATP + L-Homoserine => H+ + ADP + O-Phospho-L-homoserine in the cytosol. ATP:L-homoserine O-phosphotransferase (EC 2.7.1.39), no gene assigned.
- H2O + Selenocystathionine => Pyruvate + NH3 + Selenohomocysteine in the cytosol. Selenocystathionine L-homocysteine-lyase (deaminating) (EC 4.4.1.13, 4.4.1.6, 4.4.1.8), no gene assigned.
- H2O + H+ + S-Alkyl-L-cysteine => Pyruvate + NH3 + Alkyl thiol in the cytosol. S-Alkyl-L-cysteine alkylthiol-lyase (deaminating) (EC 4.4.1.13, 4.4.1.6, 4.4.1.8), no gene assigned.
- H2O + H+ + S-Aryl-L-cysteine => Pyruvate + NH3 + RSH in the cytosol. RS-CH2-CH(NH3+)COO- thiol-lyase (deaminating) (EC 4.4.1.13, 4.4.1.6, 4.4.1.8), no gene assigned.
- H2O + (2R)-2-azaniumyl-4-{[(2R)-2-azaniumyl-2-carboxylatoethyl]sulfanyl}butanoate => Pyruvate + NH3 + Homocysteine in the cytosol. L-cystathionine L-homocysteine-lyase (deaminating; pyruvate-forming) (EC 4.4.1.13, 4.4.1.6, 4.4.1.8), no gene assigned.